One subsystem of Path2Models BMID000000141136, a genome-scale metabolic model of Methanococcus maripaludis X1: 2 reactions and 3 genes.
The model assigns no subsystems; reactions are grouped by the KEGG pathway of their KEGG reaction, so a group may be only a fragment of its pathway. Arrows are two-way because the pipeline did not curate directions.

1. acetaldehyde:NAD+ oxidoreductase (CoA-acetylating), EC 1.2.1.10
   H(+) + NADH(2-) + acetyl-CoA(4-) ⇌ CoA + acetaldehyde + NAD(+)  (intracellular)
   Genes: MetaCyc_GH1C_1583_MONOMER or MetaCyc_GH1C_1647_MONOMER

2. R03966, EC 5.3.2.-, 5.3.2.6
   (3E)-2-oxohex-3-enedioate ⇌ (3E)-2-oxohex-3-enedioate  (intracellular)
   Genes: dmpI [GYY_05280]

Subsystem: Dioxin degradation